Gut microbiome atlas model msp_0171: Glycerophospholipid metabolism
Organism: Blautia hansenii (metagenomic species pangenome msp_0171)
18 reactions.
The model file names no subsystems; reactions are grouped by the subsystem or pathway that their identifiers have in BiGG, VMH, KEGG or MetaCyc, so a group may be only a fragment of its pathway.

reaction | equation | compartment | EC | gene rule | PMID
rxn00758: sn-Glycero-3-phosphocholine glycerophosphohydrolase | H2O + Glycerophosphocholine → Glycerol-3-phosphate + Choline | cytosol | 3.1.4.2, 3.1.4.46 | - | -
rxn00616: sn-Glycerol-3-phosphate:(acceptor) 2-oxidoreductase | FAD + Glycerol-3-phosphate ⇌ Glycerone-phosphate + FADH2 | cytosol | 1.1.99.5 | - | -
rxn00611: sn-Glycerol-3-phosphate:NAD+ 2-oxidoreductase | NADH + H+ + Glycerone-phosphate → NAD + Glycerol-3-phosphate | cytosol | 1.1.1.8, 1.1.1.94, 1.1.1.261 | - | -
rxn06045: CDPdiacylglycerol:sn-glycerol-3-phosphate 3-phosphatidyltransferase | Glycerol-3-phosphate + CDP-diacylglycerol → CMP + Phosphatidylglycerophosphate | cytosol | 2.7.8.5 | - | -
rxn00612: sn-Glycerol-3-phosphate:NADP+ 2-oxidoreductase | NADPH + H+ + Glycerone-phosphate → NADP + Glycerol-3-phosphate | cytosol | 1.1.1.261, 1.1.1.94 | - | -
rxn01073: sn-Glycero-3-phosphoethanolamine glycerophosphohydrolase | H2O + Glycerophosphoethanolamine → Glycerol-3-phosphate + Aminoethanol | cytosol | 3.1.4.2, 3.1.4.46 | - | -
rxn05964: Phosphatidylcholine cholinephosphohydrolase | H2O + Lecithin → Phosphocholine + 1,2-Diacyl-sn-glycerol | cytosol | 3.1.4.3 | - | -
rxn01380: CTP:choline-phosphate cytidylyltransferase | CTP + Phosphocholine ⇌ PPi + CDPcholine | cytosol | 2.7.7.15 | - | -
rxn04682: S-Adenosyl-L-methionine:phosphodimethylethanolamine | S-Adenosyl-homocysteine + H+ + Phosphocholine → S-Adenosyl-L-methionine + Phosphodimethylethanolamine | cytosol | 2.1.1.103 | - | -
rxn01478: S-Adenosyl-L-methionine:ethanolamine-phosphate N-methyltransferase | S-Adenosyl-L-methionine + Phosphoethanolamine → S-Adenosyl-homocysteine + H+ + N-Methylethanolamine phosphate | cytosol | 2.1.1.103 | - | -
rxn04681: S-Adenosyl-L-methionine:methylethanolamine phosphate | S-Adenosyl-L-methionine + N-Methylethanolamine phosphate → S-Adenosyl-homocysteine + H+ + Phosphodimethylethanolamine | cytosol | 2.1.1.103 | - | -
rxn06043: CTP:phosphatidate cytidyltransferase | CTP + 1,2-diacyl-sn-glycerol 3-phosphate ⇌ PPi + CDP-diacylglycerol | cytosol | 2.7.7.41 | - | -
rxn06081 | CDP-diacylglycerol + Phosphatidylglycerol → CMP + Cardiolipin | cytosol | 2.7.8.- | - | -
rxn07267: cardiolipin synthase | 2 Phosphatidylglycerol ⇌ Glycerol + Cardiolipin | cytosol | 2.7.8.- | - | -
rxn06079: Phosphatidylglycerol cholinephosphohydrolase | H2O + Phosphatidylglycerol → Glycerol-3-phosphate + 1,2-Diacyl-sn-glycerol | cytosol | 3.1.4.3 | - | -
rxn06090: Phsophatidyl-L-serine carboxy-lyase | H+ + ps_BS → CO2 + Phosphatidylethanolamine | cytosol | 4.1.1.65 | - | -
rxn06087: Phosphatidylethanolamine cholinephosphohydrolase | H2O + H+ + Phosphatidylethanolamine → Phosphoethanolamine + 1,2-Diacyl-sn-glycerol | cytosol | 3.1.4.3 | - | -
rxn06089: Phosphatidylethanolamine 1-acylhydrolase | H2O + Phosphatidylethanolamine → Carboxylic acid + H+ + L-1-Lysophosphatidylethanolamine | cytosol | 3.1.1.32 | - | -